Cardiolipin Biosynthesis CL(i-12:0/18:2(9Z,11Z)/a-25:0/i-18:0)[rac] (SMP0407227)

Organism: Mus musculus
Category: Metabolite Pathway / Metabolic

Summary:
Cardiolipin (CL) is an important component of the inner mitochondrial membrane where it constitutes about 20% of the total lipid composition. It is essential for the optimal function of numerous enzymes that are involved in mitochondrial energy metabolism (Wikipedia). Cardiolipin biosynthesis occurs mainly in the mitochondria, but there also exists an alternative synthesis route for CDP-diacylglycerol that takes place in the endoplasmic reticulum. This second route may supplement this pathway. All membrane-localized enzymes are coloured dark green in the image. First, dihydroxyacetone phosphate (or glycerone phosphate) from glycolysis is used by the cytosolic enzyme glycerol-3-phosphate dehydrogenase [NAD(+)] to synthesize sn-glycerol 3-phosphate. Second, the mitochondrial outer membrane enzyme glycerol-3-phosphate acyltransferase esterifies an acyl-group to the sn-1 position of sn-glycerol 3-phosphate to form 1-acyl-sn-glycerol 3-phosphate (lysophosphatidic acid or LPA). Third, the enzyme 1-acyl-sn-glycerol-3-phosphate acyltransferase converts LPA into phosphatidic acid (PA or 1,2-diacyl-sn-glycerol 3-phosphate) by esterifying an acyl-group to the sn-2 position of the glycerol backbone. PA is then transferred to the inner mitochondrial membrane to continue cardiolipin synthesis. Fourth, magnesium-dependent phosphatidate cytidylyltransferase catalyzes the conversion of PA into CDP-diacylglycerol. Fifth, CDP-diacylglycerol--glycerol-3-phosphate 3-phosphatidyltransferase synthesizes phosphatidylglycerophosphate (PGP). Sixth, phosphatidylglycerophosphatase and protein-tyrosine phosphatase dephosphorylates PGP to form phosphatidylglycerol (PG). Last, cardiolipin synthase catalyzes the synthesis of cardiolipin by transferring a phosphatidyl group from a second CDP-diacylglycerol to PG. It requires a divalent metal cation cofactor.

Proteins:
Glycerol-3-phosphate dehydrogenase [NAD(+)], cytoplasmic (Gpd1, P13707); Glycerol-3-phosphate dehydrogenase [NAD(+)], cytoplasmic (Gpd1, Q5DTS5); 1-Acyl-sn-glycerol-3-phosphate acyltransferase epsilon (Agpat5, Q9D1E8); 1-acyl-sn-glycerol-3-phosphate acyltransferase epsilon (Agpat5, Q8CGN6); Phosphatidate cytidylyltransferase 2 (Cds2, Q99L43); Phosphatidate cytidylyltransferase 2 (Cds2, Q6NSU1); CDP-diacylglycerol--glycerol-3-phosphate 3-phosphatidyltransferase, mitochondrial (Pgs1, Q8BHF7); CDP-diacylglycerol--glycerol-3-phosphate 3-phosphatidyltransferase, mitochondrial (Pgs1, Q8R4R7); Phosphatidylglycerophosphatase and protein-tyrosine phosphatase 1 (Ptpmt1, Q66GT5); Phosphatidylglycerophosphatase and protein-tyrosine phosphatase 1 (Ptpmt1, Q9D622); Glycerol-3-phosphate acyltransferase; Cardiolipin synthase

Genes in the diagram:
Gpam, Crls1

Metabolites:
(9Z,11Z)-Octadecadienoyl-CoA; CDP-DG(a-25:0/i-18:0); CDP-DG(i-12:0/18:2(9Z,11Z)); Coenzyme A; Cytidine monophosphate; Cytidine triphosphate; Dihydroxyacetone phosphate; Glycerol 3-phosphate; Hydrogen Ion; Isododecanoyl-CoA; LysoPA(i-12:0/0:0); NAD; NADH; PA(i-12:0/18:2(9Z,11Z)); PG(16:0/16:0); PGP(i-12:0/18:2(9Z,11Z)); Phosphate; Pyrophosphate; Water

Reactions among these elements:
1. Dihydroxyacetone phosphate + NADH => Glycerol 3-phosphate + NAD; catalysed by Glycerol-3-phosphate dehydrogenase [NAD(+)], cytoplasmic (Gpd1)
2. Isododecanoyl-CoA + Glycerol 3-phosphate => Coenzyme A + LysoPA(i-12:0/0:0); catalysed by Glycerol-3-phosphate acyltransferase
3. LysoPA(i-12:0/0:0) + (9Z,11Z)-Octadecadienoyl-CoA => PA(i-12:0/18:2(9Z,11Z)) + Coenzyme A; catalysed by 1-Acyl-sn-glycerol-3-phosphate acyltransferase epsilon
4. Cytidine triphosphate + PA(i-12:0/18:2(9Z,11Z)) => Pyrophosphate + CDP-DG(i-12:0/18:2(9Z,11Z)); catalysed by Phosphatidate cytidylyltransferase 2
5. CDP-DG(i-12:0/18:2(9Z,11Z)) + Glycerol 3-phosphate => PGP(i-12:0/18:2(9Z,11Z)) + Cytidine monophosphate; catalysed by CDP-diacylglycerol--glycerol-3-phosphate 3-phosphatidyltransferase, mitochondrial

References:
PMID 3027100, PMID 3755721, PMID 3015943, PMID 1721057, PMID 16682971, PMID 16141072